# Chloroalkane and chloroalkene degradation - Vreelandella sp. F11
KEGG pathway vre00625
Organism: Vreelandella sp. F11 (Prokaryotes > Bacteria > other Gammaproteobacteria > Vreelandella)
Genes are placed on KEGG's reference pathway by orthology. The organism may not use every step.
Only part of this genome's gene assignments is listed here.
Class: Metabolism > Xenobiotics biodegradation and metabolism

## Reactions
* Formaldehyde => Formate. Formaldehyde + NAD+ + H2O <=> Formate + NADH + H+ (R00604, EC 1.2.1.46). Catalysed by glutathione-independent formaldehyde dehydrogenase: fdhA (ACFIOZ_20050).
* Chloroacetic acid => Glycolate. Chloroacetic acid + H2O <=> Glycolate + Hydrochloric acid (R05287, EC 3.8.1.2). Catalysed by 2-haloacid dehalogenase: ACFIOZ_14775, ACFIOZ_19420.
* trans-3-Chloro-2-propene-1-ol => trans-3-Chloroallyl aldehyde. trans-3-Chloro-2-propene-1-ol + NAD+ <=> trans-3-Chloroallyl aldehyde + NADH + H+ (R05233, EC 1.1.1.1). Catalysed by S-(hydroxymethyl)glutathione dehydrogenase / alcohol dehydrogenase: ACFIOZ_04290; alcohol dehydrogenase, propanol-preferring: adhP (ACFIOZ_16510).
* cis-3-Chloro-2-propene-1-ol => cis-3-Chloroallyl aldehyde. cis-3-Chloro-2-propene-1-ol + NAD+ <=> cis-3-Chloroallyl aldehyde + NADH + H+ (R05234, EC 1.1.1.1). Catalysed by S-(hydroxymethyl)glutathione dehydrogenase / alcohol dehydrogenase: ACFIOZ_04290; alcohol dehydrogenase, propanol-preferring: adhP.
